Cardiolipin Biosynthesis CL(15:0/15:0/21:0/22:0) (SMP0204463)

Organism: Homo sapiens
Category: Metabolic

Summary
Cardiolipin (CL) is an important component of the inner mitochondrial membrane where it constitutes about 20% of the total lipid composition. It is essential for the optimal function of numerous enzymes that are involved in mitochondrial energy metabolism (Wikipedia). Cardiolipin biosynthesis occurs mainly in the mitochondria, but there also exists an alternative synthesis route for CDP-diacylglycerol that takes place in the endoplasmic reticulum. This second route may supplement this pathway. All membrane-localized enzymes are coloured dark green in the image. First, dihydroxyacetone phosphate (or glycerone phosphate) from glycolysis is used by the cytosolic enzyme glycerol-3-phosphate dehydrogenase [NAD(+)] to synthesize sn-glycerol 3-phosphate. Second, the mitochondrial outer membrane enzyme glycerol-3-phosphate acyltransferase esterifies an acyl-group to the sn-1 position of sn-glycerol 3-phosphate to form 1-acyl-sn-glycerol 3-phosphate (lysophosphatidic acid or LPA). Third, the enzyme 1-acyl-sn-glycerol-3-phosphate acyltransferase converts LPA into phosphatidic acid (PA or 1,2-diacyl-sn-glycerol 3-phosphate) by esterifying an acyl-group to the sn-2 position of the glycerol backbone. PA is then transferred to the inner mitochondrial membrane to continue cardiolipin synthesis. Fourth, magnesium-dependent phosphatidate cytidylyltransferase catalyzes the conversion of PA into CDP-diacylglycerol. Fifth, CDP-diacylglycerol--glycerol-3-phosphate 3-phosphatidyltransferase synthesizes phosphatidylglycerophosphate (PGP). Sixth, phosphatidylglycerophosphatase and protein-tyrosine phosphatase dephosphorylates PGP to form phosphatidylglycerol (PG). Last, cardiolipin synthase catalyzes the synthesis of cardiolipin by transferring a phosphatidyl group from a second CDP-diacylglycerol to PG. It requires a divalent metal cation cofactor.

References
PMID 16678169, PMID 21173190, PMID 22409430, PMID 16460752, PMID 24549054, PMID 7772607, PMID 14702039, PMID 17974005